AC (cumbof/muODE): LNT-DEGRADATION
Organism: an organism or community that the file does not name
9 reactions and 3 genes.

1. ATP phosphohydrolase (disaccharide-importing) (rxn05598_c0), EC 7.5.2.2
   H2O [cytosol] + ATP [cytosol] + LACT [extracellular space] => Phosphate [cytosol] + H+ [cytosol] + ADP [cytosol] + LACT [cytosol]
   Genes: CP102254_1_998

2. Lactose galactohydrolase (rxn00816_c0), EC 3.2.1.23
   H2O + LACT => D-Glucose + Galactose  (cytosol)
   Genes: CP102254_1_2075 or CP102254_1_3308
   KEGG R01100, R06114; MetaNetX MNXR101000

3. Lactose galactohydrolase (rxn15230_c0), EC 3.2.1.23
   H2O + LACT => Galactose + ALPHA-D-GLUCOSE  (cytosol)
   Genes: CP102254_1_2075 or CP102254_1_3308

4. ATP phosphohydrolase (disaccharide-importing) (rxn05608_c0), EC 7.5.2.1
   H2O [cytosol] + ATP [cytosol] + Amylotriose [extracellular space] => Phosphate [cytosol] + H+ [cytosol] + ADP [cytosol] + Amylotriose [cytosol]
   Genes: CP102254_1_998
   MetaNetX MNXR101358

5. ATP phosphohydrolase (disaccharide-importing) (rxn10833_c0), EC 7.5.2.2
   H2O [cytosol] + ATP [cytosol] + Maltoheptaose [extracellular space] => Phosphate [cytosol] + H+ [cytosol] + ADP [cytosol] + Maltoheptaose [cytosol]
   Genes: CP102254_1_998

6. ATP phosphohydrolase (disaccharide-importing) (rxn10839_c0), EC 7.5.2.2
   H2O [cytosol] + ATP [cytosol] + TRHL [extracellular space] => Phosphate [cytosol] + H+ [cytosol] + ADP [cytosol] + TRHL [cytosol]
   Genes: CP102254_1_998

7. ATP phosphohydrolase (disaccharide-importing) (rxn18552_c0), EC 7.5.2.2
   H2O [cytosol] + ATP [cytosol] + Stachyose [extracellular space] => Phosphate [cytosol] + H+ [cytosol] + ADP [cytosol] + Stachyose [cytosol]
   Genes: CP102254_1_998

8. ATP phosphohydrolase (lbeta-lactose importing) (rxn90005_c0), EC 7.5.2.2
   H2O [cytosol] + ATP [cytosol] + beta-Lactose [extracellular space] => Phosphate [cytosol] + H+ [cytosol] + ADP [cytosol] + beta-Lactose [cytosol]
   Genes: CP102254_1_998

9. Lacto-N-biose ABC transporter (rxn90009_c0), EC 7.5.2.2
   H2O [cytosol] + ATP [cytosol] + Lacto-N-biose [extracellular space] => Phosphate [cytosol] + H+ [cytosol] + ADP [cytosol] + Lacto-N-biose [cytosol]
   Genes: CP102254_1_998